Exchange and demand reactions in an organism or community that the file does not name
Subsystem of allOutput (diCenzo-GC/S_meliloti_pSymA_swapping), a genome-scale metabolic model of an organism or community that the file does not name. It holds 292 reactions.

Boundary reactions, cytosol, both ways: Decanoate; tRNA(Tyr); tRNA(Ala); tRNA(Arg); tRNA(Asn); tRNA(Asp); tRNA(Cys); tRNA(Gln); tRNA-Glu; tRNA(Gly); tRNA(His); tRNA(Ile); tRNA(Leu); tRNA(Lys); tRNA(Met); tRNA(Phe); tRNA(Pro); tRNA(Ser); tRNA(Thr); tRNA(Trp); tRNA(Val); tetradecenoate; Biomass; glycogen(n-1).

Boundary reactions, extracellular space, both ways: H2O; O2; Phosphate; CO2; PPi; NH3; Pyruvate; L-Glutamate; 2-Oxoglutarate; D-Glucose; Acetate; Mn2+; Glycine; Zn2+; L-Alanine; Succinate; L-Lysine; Glyoxalate; L-Aspartate; Formate; Sulfate; L-Arginine; L-Glutamine; L-Serine; Cu2+; L-Methionine; Ca2+; Ornithine; L-Tryptophan; L-Phenylalanine; H+; L-Tyrosine; D-fructose-6-phosphate; Urea; Nitrite; Sucrose; D-glucose-6-phosphate; Glycerol-3-phosphate; D-Fructose; L-Cysteine; Glucose-1-phosphate; Uracil; 2-Oxobutyrate; Choline; Cl-; Glycerol; BIOT; D-Ribose; Fumarate; L-Leucine; Galactose; D-Alanine; Putrescine; L-Histidine; L-Inositol; N-Acetyl-D-glucosamine; Adenine; L-Proline; L-Malate; L-Asparagine; 4-Hydroxybenzoate; Citrate; D-Mannose; Glycolate; Propionate; Acetoacetate; 5-Methylthioadenosine; Co2+; Thymine; Agmatine; Xylose; Glycogen; L-Valine; Glycerone; CELB; L-Lactate; L-Threonine; Aminoethanol; Glucuronate; Hydroxylamine; Maltose; Oxalate; Adenosine; Thymidine; D-Arabinose; D-Glutamate; Methanamine; Protocatechuate; K+; Guanine; LACT; Nitrate; Taurine; Butyrate; L-Sorbose; GLCN; L-Arabinose; HYXN; L-Homoserine; Neu5Ac; Inosine; Quinate; Uridine; Mg; Spermidine; Carnitine; H2S2O3; Citrulline; GLUM; D-Galacturonate; GABA; Urate; Thiamin; Xylitol; Cytosine; Malonate; XAN; Guanosine; Histamine; D-Mannitol; D-Aspartate; L-Isoleucine; 5-Aminopentanoate; ACTN; Ribitol; Cytidine; Tyramine; Formamide; Itaconate; Melitose; D-Malate; Phycite; L-Cysteate; L-Rhamnose; L-Lyxitol; meso-Tartrate; Deoxyadenosine; 1,2-Propanediol; N-Acetyl-L-glutamate; 4-Hydroxyphenylacetate; N-Acetyl-D-mannosamine; N2; Hg2+; BET; D-Lysine; D-Serine; D-Proline; Sorbitol; D-Tagatose; Ethylamine.

Boundary reactions, extracellular space, both ways: SALC; Citramalate; D-Glucarate; D-Threonine; Cbl; D-Methionine; Tartrate; 4-Hydroxybutanoate; Gynesine; D-Fucose; L-Fucose; TRHL; (R)-3-Hydroxybutanoate; N-Acetyl-D-chondrosamine; trans-4-Hydroxy-L-proline; Homocitrate; Na+; Cd2+; Cys-Gly; Methane; Salicin; D-Allose; L-Lyxose; Allantoin; Decanoate; Hexanoate; Stachyose; Dulcose; Palatinose; Xanthosine; Thyminose; Mucic acid; Amylotriose; 5-Oxoproline; D-Lyxitol; D-Asparagine; Maltohexaose; 3-Oxalomalate; Citraconate; D-Chondrosamine; (S)-2-Aminobutanoate; Epsilcapramine; Isobutylamine; L-Methionine S-oxide; BDOH; D-Galactono-1,4-lactone; cis-4-Hydroxy-D-proline; Ciliatine; D-Mannosamine; Methyl beta-D-galactoside; Glucosaminate; Octopamine; Isethionate; Phenethylamine; Melibiose; Phenylpropanoate; 2-Hydroxybutyrate; Ursin; Ferrichrome; Fe(III)dicitrate; Ectoine; Acetamide; 2-Oxovalerate; D-Valine; D-Psicose; Biuret; Pb; Lactulose; Gentiobiose; Melezitose; sebacate; Amygdalin; Stachydrine; methanesulfonate; Lactitol dihydrate; Sulfoacetate; Fe2+; fe3; D-Carnitine; Molybdate; MOPS; L-methionine R-oxide; hexanesulfonate; ethanesulfonate; Gly-Gln; gly-asn-L; ala-L-Thr-L; Ala-Leu; Ala-His; L-alanylglycine; ala-L-glu-L; Ala-Gln; gly-pro-L; gly-asp-L; met-L-ala-L; Gly-Met; gly-glu-L; ala-L-asp-L; Dextrin; butanesulfonate; Pectin; Inulin; b-Methyl-D-Glucoside; H2; Mannan; Chondroitin 6-sulfate; Laminarin; Gelatin; Tween 20; Tween 80; 5-Hydroxyectoine; 4-Hydroxy-benzylalcohol; Gly-Cys; Gly-Leu; Gly-Phe; Gly-Tyr; methylglucoside; cpdFixed.